R GROUP SYNTHESIS in an organism or community that the file does not name
Subsystem of AUG25_reduced_model_CF_ZeLa_P4_Bio147 (LewisLabUCSD/iCHO3K), a genome-scale metabolic model of an organism or community that the file does not name. It holds 4 reactions.

- tetradecanoyl-coa (n-c14:0coa) [cytosol] → 0.125 CoA [mitochondrion] + 0.875 R group 1 Coenzyme A [cytosol]. R group artificial flux, no gene assigned.
- 0.25 CoA [mitochondrion] + 2 H+ [mitochondrion] + 2 NADPH [mitochondrion] + 2 FADH2 [mitochondrion] + c20:4-coa [cytosol] → 2 NADP+ [mitochondrion] + 2 FAD [mitochondrion] + 1.25 r group 2 coenzyme a [cytosol]. R group artificial flux, no gene assigned.
- rtotal3coa c ⇌ palmitoyl-coa (n-c16:0coa) in the cytosol. R group to palmitate conversion, no gene assigned.
- rtotal3coa c ⇌ palmitoyl-coa (n-c16:0coa) in the mitochondrion. R group to palmitate conversion, no gene assigned.